Organism: Saccharomyces cerevisiae S288C
Source: YMDB

## Reactions of these enzymes among the pathway's metabolites
1. PA(14:1(11Z)/14:1(9Z)) + Hydrogen Ion + Cytidine triphosphate => Pyrophosphate + CDP-DG(14:1(11Z)/14:1(9Z)); enzyme: Phosphatidate cytidylyltransferase (CDS1), Phosphatidate cytidylyltransferase, mitochondrial (TAM41)
2. CDP-DG(14:1(11Z)/14:1(9Z)) + Glycerol 3-phosphate => PGP(16:0/16:0) + Hydrogen Ion + Cytidine monophosphate; enzyme: CDP-diacylglycerol--glycerol-3-phosphate 3-phosphatidyltransferase (PGS1)
3. PGP(16:0/16:0) + water => phosphate + PG(16:0/16:0); enzyme: Phosphatidylglycerophosphatase GEP4, mitochondrial (GEP4)
4. PG(16:0/16:0) + CDP-DG(16:1(9Z)/22:0) => Cytidine monophosphate + Hydrogen Ion + CL(14:1(11Z)/14:1(9Z)/16:1(9Z)/22:0); enzyme: Cardiolipin synthase (CRD1)
5. CL(14:1(11Z)/14:1(9Z)/16:1(9Z)/22:0) => 1-MLCL(0:0/16:0/16:0/16:0); enzyme: Cld1p (N1P9W4)
6. 2-MLCL(16:0/16:0/16:0/0:0) => CL(14:1(11Z)/14:1(9Z)/16:1(9Z)/22:0); enzyme: Taz1p (N1NWI7)

## Proteins
Probable 1-acyl-sn-glycerol-3-phosphate acyltransferase (SLC1, YDL052C, P33333); Glycerol-3-phosphate O-acyltransferase 1 (GPT1, YBL011W, P32784); Glycerol-3-phosphate O-acyltransferase 2 (GPT2, YKR067W, P36148); Lysophospholipid acyltransferase (ALE1, YOR175C, Q08548); CDP-diacylglycerol--glycerol-3-phosphate 3-phosphatidyltransferase (PGS1, YCL004W, P25578); Phosphatidate cytidylyltransferase (CDS1, YBR029C, P38221); Cardiolipin synthase (CRD1, YDL142C, Q07560); Lipase 5 (TGL5, YOR081C, Q12043); Lipase 4 (TGL4, YKR089C, P36165); Phosphatidylglycerophosphatase GEP4, mitochondrial (GEP4, YHR100C, P38812); Taz1p (N1NWI7); Cld1p (N1P9W4); Mitochondrial distribution and morphology protein 35 (MDM35, YKL053C-A, O60200); Mitochondrial distribution and morphology protein 10 (MDM10, YAL010C, P18409); Maintenance of mitochondrial morphology protein 1 (MMM1, YLL006W, P41800); Mitochondrial distribution and morphology protein 34 (MDM34, YGL219C, P53083); Phosphatidate cytidylyltransferase, mitochondrial (TAM41, YGR046W, P53230); Protein UPS1, mitochondrial (UPS1, YLR193C, Q05776); Lysophosphatidic acid:oleoyl-CoA acyltransferase 1 (LOA1, YPR139C, Q06508); Mitochondrial distribution and morphology protein 12 (MDM12, YOL009C, Q92328)

## Metabolites
Coenzyme A; Glycerol 3-phosphate; Pyrophosphate; LPA(16:0/0:0); Cytidine triphosphate; Palmityl-CoA; Dihydroxyacetone phosphate; Cytidine monophosphate; NADPH; NADP; hexadec-2-enoyl-CoA; palmitoyl-CoA; hydron; water; phosphate; PA(16:0/16:1(9Z)); CL(14:1(11Z)/14:1(9Z)/16:1(9Z)/22:0); 1-MLCL(0:0/16:0/16:0/16:0); 2-MLCL(16:0/16:0/16:0/0:0); CDP-DG(14:1(11Z)/14:1(9Z)); CDP-DG(16:1(9Z)/22:0); PA(14:1(11Z)/14:1(9Z)); PGP(16:0/16:0); PG(16:0/16:0); Glycerone phosphate

Pathway: Cardiolipin Biosynthesis CL(14:1(11Z)/14:1(9Z)/16:1(9Z)/22:0) (PW009613)